32022.895 (emmamglass/PATHGENN): Glutathione metabolism
Organism: Campylobacter jejuni subsp. jejuni
7 reactions and 7 genes.
The model file names no subsystems; reactions are grouped by the subsystem or pathway that their identifiers have in BiGG, VMH, KEGG or MetaCyc, so a group may be only a fragment of its pathway.
Gene identifiers with a prefix, such as llm:llmg_2331, appear to be sequence matches in KEGG and can belong to other species.

1. Glutathione Reductase (Nadph), EC 1.6.4.2, 1.8.1.7
   Oxidized glutathione + NADPH + H+ ⇌ NADP + 2 GSH  (cytosol)
   Genes: llm:llmg_2331

2. gamma-L-Glutamyl-L-cysteinyl-glycine:spermidine ligase (ADP-forming), EC 6.3.1.8, 6.3.1.9
   Spermidine + ATP + GSH → Glutathionylspermidine + ADP + Phosphate + H+  (cytosol)
   Genes: hpit:NCTC13334_00926

3. gamma-L-Glutamyl-L-cysteinyl-glycine:spermidine amidase, EC 3.5.1.-, 3.5.1.78
   H2O + Glutathionylspermidine ⇌ GSH + Spermidine  (cytosol)
   Genes: hpit:NCTC13334_00926

4. Cytosol Aminopeptidase, EC 3.4.11.1, 3.4.11.2, 3.4.11.23
   R-S-Cysteinylglycine + H2O ⇌ R-S-Alanine + Glycine  (cytosol)
   Genes: cjr:CJE1007 or dsf:UWK_00061 or cjj:CJJ81176_0999

5. L-cysteinylglycine dipeptidase, EC 3.4.11.1, 3.4.11.2, 3.4.11.23
   Cys-Gly + H2O ⇌ Glycine + L-Cysteine  (cytosol)
   Genes: cjr:CJE1007 or dsf:UWK_00061 or cjj:CJJ81176_0999

6. Isocitrate Dehydrogenase (Nadp+), EC 1.1.1.42
   NADP + Isocitrate → NADPH + CO2 + 2-Oxoglutarate  (cytosol)
   Genes: cjs:CJS3_0521

7. 5-OXOPROLINASE-(ATP-HYDROLYSING)-RXN, EC 3.5.2.9
   5-Oxoproline + 2 H2O + ATP ⇌ ADP + Phosphate + L-Glutamate + H+  (cytosol)
   Genes: pls:VT03_29825